Metabolic pathways - Mycolicibacterium phocaicum (part 5 of 8)
KEGG pathway mphu01100
Organism: Mycolicibacterium phocaicum (Prokaryotes > Bacteria > Actinomycetota > Mycolicibacterium)
Genes are placed on KEGG's reference pathway by orthology. The organism may not use every step.

[Molybdenum cofactor biosynthesis, GTP => molybdenum cofactor (module M00880, partly present)]
(5) Adenylated molybdopterin <=> Molybdoenzyme molybdenum cofactor. Adenylated molybdopterin + Molybdate <=> Molybdoenzyme molybdenum cofactor + AMP + H2O (R09735, EC 2.10.1.1). Catalysed by molybdopterin molybdotransferase: MPHO_27690, MPHO_45840.

[Proline metabolism (module M00972, partly present)]
(1) L-Ornithine <=> L-Glutamate 5-semialdehyde. L-Ornithine + 2-Oxoglutarate <=> L-Glutamate 5-semialdehyde + L-Glutamate (R00667, EC 2.6.1.13). Catalysed by ornithine--oxo-acid transaminase: rocD (MPHO_48350).
(2) L-Glutamate 5-semialdehyde <=> (S)-1-Pyrroline-5-carboxylate. L-Glutamate 5-semialdehyde <=> (S)-1-Pyrroline-5-carboxylate + H2O (R03314). Non-enzymatic.
(3) (S)-1-Pyrroline-5-carboxylate <=> L-Proline. L-Proline + NAD+ <=> (S)-1-Pyrroline-5-carboxylate + NADH + H+ (R01248, EC 1.5.1.2). Catalysed by pyrroline-5-carboxylate reductase: proC. Alternatively: Reaction R01251 (proC), as in step 4 of module M00015.
(4) L-Proline <=> (S)-1-Pyrroline-5-carboxylate. Reaction R01253 (MPHO_24850), as in step 1 of module M00970.

[Ornithine-ammonia cycle (module M00978, partly present)]
(1) Ammonia <=> L-Glutamine. ATP + L-Glutamate + Ammonia <=> ADP + Orthophosphate + L-Glutamine (R00253, EC 6.3.1.2). Catalysed by glutamine synthetase: glnN (MPHO_06810), glnA_1 (MPHO_17930), glnA_2 (MPHO_17990), glnA_3 (MPHO_20170).
(2) L-Glutamine <=> Carbamoyl phosphate. Reaction R00575 (carB, carA), as in step 1 of module M00051.
(3) Carbamoyl phosphate <=> L-Citrulline. Reaction R01398. No gene is listed for this step.
(4) L-Citrulline <=> N-(L-Arginino)succinate. Reaction R01954. No gene is listed for this step.
(5) N-(L-Arginino)succinate <=> L-Arginine. N-(L-Arginino)succinate <=> Fumarate + L-Arginine (R01086, EC 4.3.2.1). Catalysed by argininosuccinate lyase: MPHO_03870.
(6) L-Arginine <=> CO2 + Ammonia. Reaction R13308 (MPHO_48360), as in step 1 of module M00134.

[Phenylalanine biosynthesis, chorismate => phenylpyruvate => phenylalanine (module M00024, partly present)]
(1) Chorismate <=> Prephenate (R01715, EC 5.4.99.5). Catalysed by chorismate mutase: MPHO_28170, MPHO_28210.
(2) Prephenate <=> Phenylpyruvate. Prephenate <=> Phenylpyruvate + H2O + CO2 (R01373, EC 4.2.1.51, 4.2.1.91). Catalysed by cyclohexadienyl dehydratase: MPHO_11600; prephenate dehydratase: pheA (MPHO_39230).
(3) Phenylpyruvate <=> L-Phenylalanine. L-Phenylalanine + 2-Oxoglutarate <=> Phenylpyruvate + L-Glutamate (R00694, EC 2.6.1.9). Catalysed by histidinol-phosphate aminotransferase: hisC, MPHO_18270, pat, MPHO_49000.

[C10-C20 isoprenoid biosynthesis, bacteria (module M00364, partly present)]
(1) Dimethylallyl diphosphate + Isopentenyl diphosphate <=> Geranyl diphosphate. Dimethylallyl diphosphate + Isopentenyl diphosphate <=> Diphosphate + Geranyl diphosphate (R01658, EC 2.5.1.1). Catalysed by geranylgeranyl diphosphate synthase, type I: MPHO_17240.
(2) Geranyl diphosphate + Isopentenyl diphosphate <=> trans,trans-Farnesyl diphosphate. Geranyl diphosphate + Isopentenyl diphosphate <=> Diphosphate + trans,trans-Farnesyl diphosphate (R02003, EC 2.5.1.10). Catalysed by geranylgeranyl diphosphate synthase, type I: MPHO_17240.
(3) trans,trans-Farnesyl diphosphate + Isopentenyl diphosphate <=> Geranylgeranyl diphosphate. trans,trans-Farnesyl diphosphate + Isopentenyl diphosphate <=> Diphosphate + Geranylgeranyl diphosphate (R02061, EC 2.5.1.29). Catalysed by geranylgeranyl diphosphate synthase, type I: MPHO_17240.

[Methionine degradation (module M00035, partly present)]
(1) L-Methionine <=> S-Adenosyl-L-methionine. Orthophosphate + Diphosphate + S-Adenosyl-L-methionine <=> ATP + L-Methionine + H2O (R00177, EC 2.5.1.6). Catalysed by S-adenosylmethionine synthetase: metK (MPHO_10010).
(2) S-Adenosyl-L-methionine <=> S-Adenosyl-L-homocysteine. Reaction R04858. No gene is listed for this step.
(3) S-Adenosyl-L-homocysteine <=> L-Homocysteine. S-Adenosyl-L-homocysteine + H2O <=> Adenosine + L-Homocysteine (R00192, EC 3.13.2.1). Catalysed by adenosylhomocysteinase: ahcY (MPHO_54360).
(4) L-Serine + L-Homocysteine <=> L-Cystathionine. Reaction R01290 (MPHO_26360), as in step 1 of module M00338.

[C1-unit interconversion, prokaryotes (module M00140, partly present)]
(1) Tetrahydrofolate <=> 5,10-Methylenetetrahydrofolate. 5,10-Methylenetetrahydrofolate + Glycine + H2O <=> Tetrahydrofolate + L-Serine (R00945, EC 2.1.2.1). Catalysed by glycine hydroxymethyltransferase: glyA (MPHO_26080).
(2) 5,10-Methylenetetrahydrofolate <=> 5,10-Methenyltetrahydrofolate. 5,10-Methylenetetrahydrofolate + NADP+ <=> 5,10-Methenyltetrahydrofolate + NADPH (R01220, EC 1.5.1.5). Catalysed by methylenetetrahydrofolate dehydrogenase (NADP+) / methenyltetrahydrofolate cyclohydrolase: folD (MPHO_52530).
(3) 5,10-Methenyltetrahydrofolate <=> 10-Formyltetrahydrofolate. 5,10-Methenyltetrahydrofolate + H2O <=> 10-Formyltetrahydrofolate + H+ (R01655, EC 3.5.4.9). Catalysed by methylenetetrahydrofolate dehydrogenase (NADP+) / methenyltetrahydrofolate cyclohydrolase: folD.
(4) 10-Formyltetrahydrofolate <=> Tetrahydrofolate. Reaction R00943. No gene is listed for this step.

[Isoleucine biosynthesis, pyruvate => 2-oxobutanoate (module M00535, partly present)]
(1) Pyruvate <=> (R)-2-Methylmalate. Reaction R07399. No gene is listed for this step.
(2) (R)-2-Methylmalate <=> 2-Methylmaleate. (R)-2-Methylmalate <=> 2-Methylmaleate + H2O (R03896, EC 4.2.1.35). Catalysed by 3-isopropylmalate/(R)-2-methylmalate dehydratase large subunit: leuC; 3-isopropylmalate/(R)-2-methylmalate dehydratase small subunit: leuD.
(3) 2-Methylmaleate <=> D-erythro-3-Methylmalate. 2-Methylmaleate + H2O <=> D-erythro-3-Methylmalate (R03898, EC 4.2.1.35). Catalysed by 3-isopropylmalate/(R)-2-methylmalate dehydratase large subunit: leuC; 3-isopropylmalate/(R)-2-methylmalate dehydratase small subunit: leuD.
(4) D-erythro-3-Methylmalate <=> 2-Oxobutanoate. 2-Oxobutanoate + CO2 + NADH + H+ <=> D-erythro-3-Methylmalate + NAD+ (R00994, EC 1.1.1.85). Catalysed by 3-isopropylmalate dehydrogenase: leuB.

[Guanine ribonucleotide degradation, GMP => Urate (module M00959, partly present)]
(1) GMP <=> Guanosine. GMP + H2O <=> Guanosine + Orthophosphate (R01227, EC 3.1.3.5). Catalysed by 5'-nucleotidase: MPHO_12910.
(2) Guanosine <=> Guanine. Guanosine + Orthophosphate <=> Guanine + alpha-D-Ribose 1-phosphate (R02147, EC 2.4.2.1). Catalysed by purine-nucleoside phosphorylase: punA; purine-nucleoside/S-methyl-5'-thioadenosine phosphorylase / adenosine deaminase: MPHO_17070; purine/pyrimidine-nucleoside phosphorylase: MPHO_47360.
(3) Guanine <=> Xanthine. Reaction R01676. No gene is listed for this step.
(4) Xanthine <=> Urate. Reaction R02103 (MPHO_52010, MPHO_51990, MPHO_52000), as in step 7 of module M00958.

[Thiamine salvage pathway, HMP/HET => TMP (module M00899, partly present)]
(1) 5-(2-Hydroxyethyl)-4-methylthiazole <=> 4-Methyl-5-(2-phosphooxyethyl)thiazole. Reaction R04448. No gene is listed for this step.
(2) New starting compound: 4-Amino-5-hydroxymethyl-2-methylpyrimidine <=> 4-Amino-2-methyl-5-(phosphooxymethyl)pyrimidine. ATP + 4-Amino-5-hydroxymethyl-2-methylpyrimidine <=> ADP + 4-Amino-2-methyl-5-(phosphooxymethyl)pyrimidine (R03471, EC 2.7.1.49). Catalysed by hydroxymethylpyrimidine/phosphomethylpyrimidine kinase: thiD.
(3) 4-Amino-2-methyl-5-(phosphooxymethyl)pyrimidine <=> 4-Amino-5-hydroxymethyl-2-methylpyrimidine diphosphate. Reaction R04509 (thiD), as in step 7 of module M00895.
(4) 4-Amino-5-hydroxymethyl-2-methylpyrimidine diphosphate + 4-Methyl-5-(2-phosphooxyethyl)thiazole <=> Thiamin monophosphate. 4-Amino-5-hydroxymethyl-2-methylpyrimidine diphosphate + 4-Methyl-5-(2-phosphooxyethyl)thiazole <=> Diphosphate + Thiamin monophosphate (R03223, EC 2.5.1.3). Catalysed by thiamine-phosphate pyrophosphorylase: thiE.

[GABA biosynthesis, eukaryotes, putrescine => GABA (module M00135, partly present)]
(1) Putrescine <=> N-Acetylputrescine. Reaction R01156. No gene is listed for this step.
(2) N-Acetylputrescine <=> N4-Acetylaminobutanal. N-Acetylputrescine + H2O + Oxygen <=> N4-Acetylaminobutanal + Ammonia + Hydrogen peroxide (R04025, EC 1.4.3.4). Catalysed by monoamine oxidase: MPHO_01170, MPHO_37520, aofH_1 (MPHO_37670), aofH_2 (MPHO_37680).
(3) N4-Acetylaminobutanal <=> 4-Acetamidobutanoate. N4-Acetylaminobutanal + NAD+ + H2O <=> 4-Acetamidobutanoate + NADH + H+ (R05050, EC 1.2.1.3). Catalysed by aldehyde dehydrogenase (NAD+): aldA (MPHO_01960), MPHO_05640, MPHO_18460, MPHO_28660, MPHO_31180, MPHO_34170, MPHO_35320, MPHO_56040.
(4) 4-Acetamidobutanoate <=> 4-Aminobutanoate. Reaction R01987. No gene is listed for this step.

[Glycogen degradation, glycogen => glucose-6P (module M00855, partly present)]
(1) Starch <=> D-Glucose 1-phosphate. Starch + Orthophosphate <=> Amylose + D-Glucose 1-phosphate (R02111, EC 2.4.1.1). Catalysed by glycogen phosphorylase: MPHO_22820; 4-alpha-glucanotransferase: malQ (MPHO_05170).
(2) D-Glucose 1-phosphate <=> D-Glucose 6-phosphate (R08639, EC 5.4.2.2). Catalysed by phosphoglucomutase: pgm.

[Further reactions]
- Obtusifoliol <=> 4alpha-Methyl-5alpha-ergosta-8,14,24(28)-trien-3beta-ol. Obtusifoliol + 3 [Reduced NADPH---hemoprotein reductase] + 3 Oxygen <=> 4alpha-Methyl-5alpha-ergosta-8,14,24(28)-trien-3beta-ol + Formate + 3 [Oxidized NADPH---hemoprotein reductase] + 4 H2O (R05731, EC 1.14.14.154). Catalysed by sterol 14alpha-demethylase: MPHO_31220.
- 3-Hydroxypropionyl-CoA <=> Propenoyl-CoA. 3-Hydroxypropionyl-CoA <=> Propenoyl-CoA + H2O (R03045, EC 4.2.1.17). Catalysed by enoyl-CoA hydratase: MPHO_01750, MPHO_09290, MPHO_21170, MPHO_26440; 3-hydroxyacyl-CoA dehydrogenase / enoyl-CoA hydratase / 3-hydroxybutyryl-CoA epimerase: MPHO_29940.
- 2-Methylfumaryl-CoA <=> 3-Methylfumaryl-CoA (R09283, EC 5.4.1.3). Catalysed by 2-methylfumaryl-CoA isomerase: MPHO_14280.
- Lanosterol <=> 4,4-Dimethyl-5alpha-cholesta-8,14,24-trien-3beta-ol. Lanosterol + 3 [Reduced NADPH---hemoprotein reductase] + 3 Oxygen <=> 4,4-Dimethyl-5alpha-cholesta-8,14,24-trien-3beta-ol + Formate + 3 [Oxidized NADPH---hemoprotein reductase] + 4 H2O (R05640, EC 1.14.14.154). Catalysed by sterol 14alpha-demethylase: MPHO_31220.
- OPC8-CoA <=> trans-2-Enoyl-OPC8-CoA. OPC8-CoA + FAD <=> trans-2-Enoyl-OPC8-CoA + FADH2 (R07888, EC 1.3.3.6). Catalysed by acyl-CoA oxidase: MPHO_37760.
- 3-Oxo-OPC8-CoA <=> OPC6-CoA. OPC6-CoA + Acetyl-CoA <=> CoA + 3-Oxo-OPC8-CoA (R07891, EC 2.3.1.16). Catalysed by acetyl-CoA acyltransferase: MPHO_10560, MPHO_13310, MPHO_21680, MPHO_25540, ltp1.
- OPC6-CoA <=> trans-2-Enoyl-OPC6-CoA. OPC6-CoA + FAD <=> trans-2-Enoyl-OPC6-CoA + FADH2 (R07892, EC 1.3.3.6). Catalysed by acyl-CoA oxidase: MPHO_37760.
- 3-Oxo-OPC6-CoA <=> OPC4-CoA. OPC4-CoA + Acetyl-CoA <=> CoA + 3-Oxo-OPC6-CoA (R07895, EC 2.3.1.16). Catalysed by acetyl-CoA acyltransferase: MPHO_10560, MPHO_13310, MPHO_21680, MPHO_25540, ltp1.
- OPC4-CoA <=> trans-2-Enoyl-OPC4-CoA. OPC4-CoA + FAD <=> trans-2-Enoyl-OPC4-CoA + FADH2 (R07896, EC 1.3.3.6). Catalysed by acyl-CoA oxidase: MPHO_37760.
- 3-Oxo-OPC4-CoA <=> (+)-7-Isojasmonic acid CoA. (+)-7-Isojasmonic acid CoA + Acetyl-CoA <=> CoA + 3-Oxo-OPC4-CoA (R07899, EC 2.3.1.16). Catalysed by acetyl-CoA acyltransferase: MPHO_10560, MPHO_13310, MPHO_21680, MPHO_25540, ltp1.
- (2S)-Ethylmalonyl-CoA <=> (2R)-Ethylmalonyl-CoA (R09979, EC 5.1.99.1). Catalysed by methylmalonyl-CoA/ethylmalonyl-CoA epimerase: mce.
- 2-Oxoglutarate <=> L-Glutamate. L-Glutamate + NADP+ + H2O <=> 2-Oxoglutarate + Ammonia + NADPH + H+ (R00248, EC 1.4.1.13, 1.4.1.4). Catalysed by glutamate dehydrogenase (NADP+): MPHO_27470; glutamate synthase (NADPH) large chain: MPHO_38890; glutamate synthase (NADPH) small chain: gltD (MPHO_38900).
- D-Erythrose 4-phosphate + Glycerone phosphate <=> Sedoheptulose 1,7-bisphosphate. Sedoheptulose 1,7-bisphosphate <=> Glycerone phosphate + D-Erythrose 4-phosphate (R01829, EC 4.1.2.13). Catalysed by fructose-bisphosphate aldolase, class II: fbaA.
- S-Adenosylmethioninamine <=> 5'-Methylthioadenosine. S-Adenosylmethioninamine + Putrescine <=> 5'-Methylthioadenosine + Spermidine (R01920, EC 2.5.1.16). Catalysed by spermidine synthase: speE (MPHO_15750), MPHO_37370.
- 5'-Methylthioadenosine <=> S-Methyl-5-thio-D-ribose 1-phosphate. 5'-Methylthioadenosine + Orthophosphate <=> Adenine + S-Methyl-5-thio-D-ribose 1-phosphate (R01402, EC 2.4.2.28). Catalysed by 5'-methylthioadenosine phosphorylase: mtnP (MPHO_46940); purine-nucleoside/S-methyl-5'-thioadenosine phosphorylase / adenosine deaminase: MPHO_17070.
- Cobalt-sirohydrochlorin <=> Cobalt-factor III. Cobalt-sirohydrochlorin + S-Adenosyl-L-methionine <=> Cobalt-factor III + S-Adenosyl-L-homocysteine (R05808, EC 2.1.1.151). Catalysed by precorrin-2 C20-methyltransferase / precorrin-3B C17-methyltransferase: cobIJ.
- Cobalt-precorrin 4 <=> Cobalt-precorrin 5A. Cobalt-precorrin 4 + S-Adenosyl-L-methionine <=> Cobalt-precorrin 5A + S-Adenosyl-L-homocysteine (R05810, EC 2.1.1.271). Catalysed by precorrin-4/cobalt-precorrin-4 C11-methyltransferase: cobM.
- Cobalt-precorrin 6 <=> Cobalt-dihydro-precorrin 6. Cobalt-precorrin 6 + NADH + H+ <=> Cobalt-dihydro-precorrin 6 + NAD+ (R05812, EC 1.3.1.106). Catalysed by precorrin-6A/cobalt-precorrin-6A reductase: cobK.
- Cobalt-dihydro-precorrin 6 <=> Cobalt-precorrin 7. Cobalt-dihydro-precorrin 6 + S-Adenosyl-L-methionine <=> Cobalt-precorrin 7 + S-Adenosyl-L-homocysteine + CO2 (R07774, EC 2.1.1.196). Catalysed by precorrin-6B C5,15-methyltransferase / cobalt-precorrin-6B C5,C15-methyltransferase: cobL.
- Cobalt-precorrin 7 <=> Cobalt-precorrin 8. Cobalt-precorrin 7 + S-Adenosyl-L-methionine <=> Cobalt-precorrin 8 + S-Adenosyl-L-homocysteine (R07775, EC 2.1.1.289). Catalysed by precorrin-6B C5,15-methyltransferase / cobalt-precorrin-6B C5,C15-methyltransferase: cobL.
- Cobalt-precorrin 8 <=> Cobyrinate (R05814, EC 5.4.99.60). Catalysed by precorrin-8X/cobalt-precorrin-8 methylmutase: cobH.
- Cobyrinate <=> Cob(II)yrinate a,c diamide. Cobyrinate + 2 L-Glutamine + 2 ATP + 2 H2O <=> Cob(II)yrinate a,c diamide + 2 L-Glutamate + 2 ADP + 2 Orthophosphate (R05815, EC 6.3.5.11). Catalysed by cobyrinic acid a,c-diamide synthase: cobB_1.
- 5-Methylphenazine-1-carboxylate <=> Pyocyanine. 5-Methylphenazine-1-carboxylate + NADH + Oxygen <=> Pyocyanine + NAD+ + CO2 + H2O (R11346, EC 1.14.13.218). Catalysed by 5-methylphenazine-1-carboxylate 1-monooxygenase: MPHO_03200.
- Dolichyl phosphate D-mannose + [Protein]-L-serine <=> (Man)1 (Ser/Thr)1. Dolichyl phosphate D-mannose + [Protein]-L-serine <=> Dolichyl phosphate + G13027 (R07620, EC 2.4.1.109). Catalysed by dolichyl-phosphate-mannose-protein mannosyltransferase: MPHO_27520.
- L-2-Aminoadipate 6-semialdehyde <=> L-2-Aminoadipate (R13037). Catalysed by L-aminoadipate-semialdehyde dehydrogenase: MPHO_53640.
- D-Glycerate <=> 2-Phospho-D-glycerate. D-Glycerate + ATP <=> 2-Phospho-D-glycerate + ADP (R08572, EC 2.7.1.165). Catalysed by glycerate 2-kinase: MPHO_17690.
- 2-Phosphoglycolate <=> Glycolate. 2-Phosphoglycolate + H2O <=> Glycolate + Orthophosphate (R01334, EC 3.1.3.18). Catalysed by phosphoglycolate phosphatase: MPHO_18280.
- Glycolate + Oxygen <=> Glyoxylate + Hydrogen peroxide (R00475, EC 1.1.3.15). Catalysed by glycolate dehydrogenase FAD-linked subunit: MPHO_04700, MPHO_23930.
- 3-Ketoglutaryl-[acp] methyl ester <=> 3-Hydroxyglutaryl-[acp] methyl ester. 3-Ketoglutaryl-[acp] methyl ester + NADPH + H+ <=> 3-Hydroxyglutaryl-[acp] methyl ester + NADP+ (R10116, EC 1.1.1.100). Catalysed by 3-oxoacyl-[acyl-carrier protein] reductase: fabG_1, MPHO_07230, MPHO_12660, fabG_3, MPHO_38540, MPHO_41220, MPHO_43480.
- 3-Ketopimeloyl-[acp] methyl ester <=> 3-Hydroxypimeloyl-[acp] methyl ester. 3-Ketopimeloyl-[acp] methyl ester + NADPH + H+ <=> 3-Hydroxypimeloyl-[acp] methyl ester + NADP+ (R10120, EC 1.1.1.100). Catalysed by 3-oxoacyl-[acyl-carrier protein] reductase: fabG_1, MPHO_07230, MPHO_12660, fabG_3, MPHO_38540, MPHO_41220, MPHO_43480.
- Uridine <=> alpha-D-Ribose 1-phosphate. Uridine + Orthophosphate <=> Uracil + alpha-D-Ribose 1-phosphate (R01876, EC 2.4.2.2). Catalysed by purine/pyrimidine-nucleoside phosphorylase: MPHO_47360.
- D-Ribulose 1-phosphate <=> Glycerone phosphate. D-Ribulose 1-phosphate <=> Glycerone phosphate + Glycolaldehyde (R12696, EC 4.1.2.17). Catalysed by L-fuculose-phosphate aldolase: MPHO_25190.
- 2-Methoxy-6-all-trans-polyprenyl-1,4-benzoquinol <=> 5-Methoxy-2-methyl-3-(all-trans-polyprenyl)benzene-1,4-diol. S-Adenosyl-L-methionine + 2-Methoxy-6-all-trans-polyprenyl-1,4-benzoquinol <=> S-Adenosyl-L-homocysteine + 5-Methoxy-2-methyl-3-(all-trans-polyprenyl)benzene-1,4-diol (R09737, EC 2.1.1.201). Catalysed by demethylmenaquinone methyltransferase / 2-methoxy-6-polyprenyl-1,4-benzoquinol methylase: menG.
- Xylitol <=> D-Xylulose. Xylitol + NAD+ <=> D-Xylulose + NADH + H+ (R01896, EC 1.1.1.14). Catalysed by L-iditol 2-dehydrogenase: MPHO_49920.
- 4-Methylbenzyl alcohol <=> p-Tolualdehyde. 4-Methylbenzyl alcohol + NAD+ <=> p-Tolualdehyde + NADH + H+ (R05282, EC 1.1.1.90). Catalysed by aryl-alcohol dehydrogenase: MPHO_40160, MPHO_51120, MPHO_56090.
- 2-Methylbenzyl alcohol <=> 2-Methylbenzaldehyde. 2-Methylbenzyl alcohol + NAD+ <=> 2-Methylbenzaldehyde + NADH + H+ (R05348, EC 1.1.1.90). Catalysed by aryl-alcohol dehydrogenase: MPHO_40160, MPHO_51120, MPHO_56090.
- 3-Methylbenzyl alcohol <=> 3-Methylbenzaldehyde. 3-Methylbenzyl alcohol + NAD+ <=> 3-Methylbenzaldehyde + NADH + H+ (R05347, EC 1.1.1.90). Catalysed by aryl-alcohol dehydrogenase: MPHO_40160, MPHO_51120, MPHO_56090.
- 2-(1,2-Epoxy-1,2-dihydrophenyl)acetyl-CoA <=> 2-Oxepin-2(3H)-ylideneacetyl-CoA (R09837, EC 5.3.3.18). Catalysed by 2-(1,2-epoxy-1,2-dihydrophenyl)acetyl-CoA isomerase: MPHO_18040.
- 3-Oxo-5,6-dehydrosuberyl-CoA <=> 5-Carboxy-2-pentenoyl-CoA. 3-Oxo-5,6-dehydrosuberyl-CoA + CoA <=> 5-Carboxy-2-pentenoyl-CoA + Acetyl-CoA (R09839, EC 2.3.1.223). Catalysed by 2-(1,2-epoxy-1,2-dihydrophenyl)acetyl-CoA isomerase: MPHO_18040.
- 5-Carboxy-2-pentenoyl-CoA <=> (3S)-3-Hydroxyadipyl-CoA. 5-Carboxy-2-pentenoyl-CoA + H2O <=> (3S)-3-Hydroxyadipyl-CoA (R06942, EC 4.2.1.17). Catalysed by enoyl-CoA hydratase: MPHO_01750, MPHO_09290, MPHO_21170, MPHO_26440; 3-hydroxyacyl-CoA dehydrogenase / enoyl-CoA hydratase / 3-hydroxybutyryl-CoA epimerase: MPHO_29940.
- (3S)-3-Hydroxyadipyl-CoA <=> 3-Oxoadipyl-CoA. (3S)-3-Hydroxyadipyl-CoA + NAD+ <=> 3-Oxoadipyl-CoA + NADH + H+ (R06941, EC 1.1.1.157, 1.1.1.35). Catalysed by 3-hydroxybutyryl-CoA dehydrogenase: MPHO_46280; 3-hydroxyacyl-CoA dehydrogenase / enoyl-CoA hydratase / 3-hydroxybutyryl-CoA epimerase: MPHO_29940.
- 3-Oxoadipyl-CoA <=> Succinyl-CoA. Succinyl-CoA + Acetyl-CoA <=> CoA + 3-Oxoadipyl-CoA (R00829, EC 2.3.1.16). Catalysed by acetyl-CoA acyltransferase: MPHO_10560, MPHO_13310, MPHO_21680, MPHO_25540, ltp1.
- 3,4-Dihydroxy-L-phenylalanine <=> 4,5-seco-Dopa. 3,4-Dihydroxy-L-phenylalanine + Oxygen <=> 4,5-seco-Dopa (R08836, EC 1.13.11.-). Catalysed by 4,5-DOPA dioxygenase extradiol: MPHO_55410.
- Pyruvate <=> L-Alanine. L-Alanine + 2-Oxoglutarate <=> Pyruvate + L-Glutamate (R00258, EC 2.6.1.2). Catalysed by alanine-synthesizing transaminase: MPHO_32100.
- 5,10-Methylenetetrahydromethanopterin <=> 5-Methyl-5,6,7,8-tetrahydromethanopterin. 5,10-Methylenetetrahydromethanopterin + Reduced coenzyme F420 <=> 5-Methyl-5,6,7,8-tetrahydromethanopterin + Coenzyme F420 (R04464, EC 1.5.98.2). Catalysed by 5,10-methylenetetrahydromethanopterin reductase: MPHO_32370, MPHO_33950.
- (6Z,9Z,12Z,15Z,18Z,21Z)-Tetracosahexaenoyl-CoA => (2E,6Z,9Z,12Z,15Z,18Z,21Z)-Tetracosaheptaenoyl-CoA. (6Z,9Z,12Z,15Z,18Z,21Z)-Tetracosahexaenoyl-CoA + Oxygen <=> (2E,6Z,9Z,12Z,15Z,18Z,21Z)-Tetracosaheptaenoyl-CoA + Hydrogen peroxide (R07934, EC 1.3.3.6). Catalysed by acyl-CoA oxidase: MPHO_37760.
- (6Z,9Z,12Z,15Z,18Z)-Tetracosapentaenoyl-CoA => (2E,6Z,9Z,12Z,15Z,18Z)-Tetracosahexaenoyl-CoA. (6Z,9Z,12Z,15Z,18Z)-Tetracosapentaenoyl-CoA + Oxygen <=> (2E,6Z,9Z,12Z,15Z,18Z)-Tetracosahexaenoyl-CoA + Hydrogen peroxide (R07950, EC 1.3.3.6). Catalysed by acyl-CoA oxidase: MPHO_37760.
- Anthraniloyl-CoA <=> 2-Methylquinolin-4-ol. Anthraniloyl-CoA + 2 Malonyl-CoA <=> 2-Methylquinolin-4-ol + 3 CO2 + 3 CoA (R12049, EC 2.3.1.-). Catalysed by acyl carrier protein: MPHO_00280, acpM (MPHO_18680), MPHO_33680.
- Indoleglycerol phosphate <=> Indole. Indoleglycerol phosphate <=> Indole + D-Glyceraldehyde 3-phosphate (R02340, EC 4.2.1.20). Catalysed by tryptophan synthase alpha chain: trpA; tryptophan synthase beta chain: trpB.
- Mycinamicin VIII <=> Mycinamicin VII. Mycinamicin VIII + NADPH + Oxygen + H+ <=> Mycinamicin VII + NADP+ + H2O (R10875, EC 1.14.13.-). Catalysed by ferredoxin: MPHO_50900.
- Acetate <=> Acetyl-CoA. ATP + Acetate + CoA <=> AMP + Diphosphate + Acetyl-CoA (R00235, EC 6.2.1.1). Catalysed by acetyl-CoA synthetase: MPHO_29300, MPHO_41900.
- 2-Amino-3-carboxymuconate semialdehyde <=> 2-Aminomuconate semialdehyde. 2-Amino-3-carboxymuconate semialdehyde <=> 2-Aminomuconate semialdehyde + CO2 (R04323, EC 4.1.1.45). Catalysed by aminocarboxymuconate-semialdehyde decarboxylase: MPHO_51910.
- 2-Oxo-3-hydroxy-4-phosphobutanoate <=> O-Phospho-4-hydroxy-L-threonine. O-Phospho-4-hydroxy-L-threonine + 2-Oxoglutarate <=> 2-Oxo-3-hydroxy-4-phosphobutanoate + L-Glutamate (R05085, EC 2.6.1.52). Catalysed by phosphoserine aminotransferase: serC.
- Pyridoxine phosphate <=> Pyridoxal phosphate. Pyridoxine phosphate + Oxygen <=> Hydrogen peroxide + Pyridoxal phosphate (R00278, EC 1.4.3.5). Catalysed by pyridoxamine 5'-phosphate oxidase: pdxH (MPHO_29450).
- L-4-Hydroxyphenylglycine + L-Arginine + L-Serine <=> Nocardicin G. 5 ATP + 3 L-4-Hydroxyphenylglycine + L-Arginine + L-Serine + H2O <=> 5 AMP + 5 Diphosphate + Nocardicin G + L-4-Hydroxyphenylglycyl-L-arginine (R10880). Catalysed by MbtH protein: mbtH (MPHO_19720).
- Thiamin monophosphate <=> Thiamine. Thiamin monophosphate + H2O <=> Thiamine + Orthophosphate (R02135, EC 3.1.3.100). Catalysed by ribosome biogenesis GTPase / thiamine phosphate phosphatase: MPHO_54710.
- 17alpha-Hydroxyprogesterone <=> 5alpha-Pregnan-17alpha-ol-3,20-dione. 5alpha-Pregnan-17alpha-ol-3,20-dione + NADP+ <=> 17alpha-Hydroxyprogesterone + NADPH + H+ (R13215, EC 1.3.1.22). Catalysed by 3-oxo-5-alpha-steroid 4-dehydrogenase 1: MPHO_52990.
- 2-trans,6-trans-Farnesal <=> Farnesoic acid. 2-trans,6-trans-Farnesal + NAD+ + H2O <=> Farnesoic acid + NADH + H+ (R08146, EC 1.2.1.3). Catalysed by aldehyde dehydrogenase (NAD+): aldA, MPHO_05640, MPHO_18460, MPHO_28660, MPHO_31180, MPHO_34170, MPHO_35320, MPHO_56040.
- L-Threonine <=> 2-Oxobutanoate. L-Threonine <=> 2-Oxobutanoate + Ammonia (R00996, EC 4.3.1.19). Catalysed by threonine dehydratase: ilvA (MPHO_02370).
- Propanoyl-CoA <=> Propenoyl-CoA. Propanoyl-CoA + Oxygen <=> Propenoyl-CoA + Hydrogen peroxide (R12356, EC 1.3.3.6). Catalysed by acyl-CoA oxidase: MPHO_37760.
- 3-Oxopropanoate <=> Acetyl-CoA. 3-Oxopropanoate + CoA + NAD+ <=> Acetyl-CoA + CO2 + NADH + H+ (R00705, EC 1.2.1.18, 1.2.1.27). Catalysed by malonate-semialdehyde dehydrogenase (acetylating) / methylmalonate-semialdehyde dehydrogenase: mmsA_1 (MPHO_08460), mmsA_2 (MPHO_49090).
- 3-Oxopropanoate <=> Acetyl-CoA. 3-Oxopropanoate + CoA + NADP+ <=> Acetyl-CoA + CO2 + NADPH + H+ (R00706, EC 1.2.1.18). Catalysed by malonate-semialdehyde dehydrogenase (acetylating) / methylmalonate-semialdehyde dehydrogenase: mmsA_1, mmsA_2.
- (S)-Hemiketal <=> (S)-DNPA. (S)-Hemiketal <=> (S)-DNPA + H2O (R09308, EC 4.2.1.-). Catalysed by dehydratase: MPHO_26770.
- L-Serine <=> Pyruvate. L-Serine <=> Pyruvate + Ammonia (R00220, EC 4.3.1.17, 4.3.1.19). Catalysed by L-serine dehydratase: sdaA (MPHO_08140); threonine dehydratase: ilvA.
- 3-Aminopropanal <=> beta-Alanine. 3-Aminopropanal + NAD+ + H2O <=> beta-Alanine + NADH + H+ (R00904, EC 1.2.1.3). Catalysed by aldehyde dehydrogenase (NAD+): aldA, MPHO_05640, MPHO_18460, MPHO_28660, MPHO_31180, MPHO_34170, MPHO_35320, MPHO_56040.
- 8-Amino-7-(carboxyamino)nonanoate <=> Dethiobiotin. 8-Amino-7-(carboxyamino)nonanoate + ATP <=> Dethiobiotin + ADP + Orthophosphate (R12934, EC 6.3.3.3). Catalysed by dethiobiotin synthetase: bioD.
- Testosterone <=> Dihydrotestosterone. Dihydrotestosterone + NADP+ <=> Testosterone + NADPH + H+ (R02497, EC 1.3.1.22). Catalysed by 3-oxo-5-alpha-steroid 4-dehydrogenase 1: MPHO_52990.
- 1D-myo-Inositol 3-phosphate <=> myo-Inositol. 1D-myo-Inositol 3-phosphate + H2O <=> myo-Inositol + Orthophosphate (R01187, EC 3.1.3.25). Catalysed by myo-inositol-1(or 4)-monophosphatase: impA (MPHO_02640), MPHO_12310.
- D-Galactose <=> alpha-D-Galactose (R10619, EC 5.1.3.3). Catalysed by aldose 1-epimerase: MPHO_31720.
- 2-Oxo-2,3-dihydrofuran-5-acetate <=> 3-Oxoadipate. 2-Oxo-2,3-dihydrofuran-5-acetate + H2O <=> 3-Oxoadipate (R02991, EC 3.1.1.24). Catalysed by 3-oxoadipate enol-lactonase: MPHO_06820, MPHO_20560; 3-oxoadipate enol-lactonase / 4-carboxymuconolactone decarboxylase: MPHO_51010.
- sn-Glycerol 3-phosphate <=> 1-Acyl-sn-glycerol 3-phosphate. sn-Glycerol 3-phosphate + Acyl-CoA <=> 1-Acyl-sn-glycerol 3-phosphate + CoA (R00851, EC 2.3.1.15). Catalysed by glycerol-3-phosphate O-acyltransferase: MPHO_21120.
- 1-Acyl-sn-glycerol 3-phosphate <=> Phosphatidate. Phosphatidate + CoA <=> 1-Acyl-sn-glycerol 3-phosphate + Acyl-CoA (R02241, EC 2.3.1.51). Catalysed by 1-acyl-sn-glycerol-3-phosphate acyltransferase: MPHO_17420.
- 1,2-Diacyl-sn-glycerol <=> Triacylglycerol. Triacylglycerol + CoA <=> 1,2-Diacyl-sn-glycerol + Acyl-CoA (R02251, EC 2.3.1.20). Catalysed by wax synthase / diacylglycerol O-acyltransferase: MPHO_02750, MPHO_04530, MPHO_06700, MPHO_14300, MPHO_16800, MPHO_18020, MPHO_21140, MPHO_28650, MPHO_34310, MPHO_34360, MPHO_37910, MPHO_40240, MPHO_43700, MPHO_44030, MPHO_54650; diacylglycerol O-acyltransferase / trehalose O-mycolyltransferase / mycolyltransferase Ag85: MPHO_38520, fbpB_1, fbpB_2.
- 2,5-Dioxopentanoate <=> 2-Oxoglutarate. 2,5-Dioxopentanoate + NADP+ + H2O <=> 2-Oxoglutarate + NADPH + H+ (R00264, EC 1.2.1.3). Catalysed by aldehyde dehydrogenase (NAD+): aldA, MPHO_05640, MPHO_18460, MPHO_28660, MPHO_31180, MPHO_34170, MPHO_35320, MPHO_56040.
- Prephenate <=> 3-(4-Hydroxyphenyl)pyruvate. Prephenate + NAD+ <=> 3-(4-Hydroxyphenyl)pyruvate + CO2 + NADH + H+ (R01728, EC 1.3.1.12). Catalysed by prephenate dehydrogenase: MPHO_40450.
- 1-Acylglycerol <=> Glycerol. 1-Acylglycerol + H2O <=> Glycerol + Fatty acid (R01351, EC 3.1.1.23). Catalysed by acylglycerol lipase: MPHO_34850.
- Benzyl alcohol <=> Benzaldehyde. Benzyl alcohol + NAD+ <=> Benzaldehyde + NADH + H+ (R01763, EC 1.1.1.90). Catalysed by aryl-alcohol dehydrogenase: MPHO_40160, MPHO_51120, MPHO_56090.
- L-Arogenate <=> L-Phenylalanine. L-Arogenate <=> L-Phenylalanine + H2O + CO2 (R00691, EC 4.2.1.51, 4.2.1.91). Catalysed by cyclohexadienyl dehydratase: MPHO_11600; prephenate dehydratase: pheA.
- Betaine aldehyde <=> Betaine. Betaine aldehyde + NAD+ + H2O <=> Betaine + NADH + 2 H+ (R02565, EC 1.2.1.8). Catalysed by betaine-aldehyde dehydrogenase: MPHO_16010, MPHO_51700.
- Betaine aldehyde <=> Betaine. Betaine aldehyde + NADP+ + H2O <=> Betaine + NADPH + 2 H+ (R02566, EC 1.2.1.8). Catalysed by betaine-aldehyde dehydrogenase: MPHO_16010, MPHO_51700.
- UDP-N-acetyl-D-mannosamine <=> UDP-N-acetyl-D-mannosaminouronate. UDP-N-acetyl-D-mannosamine + 2 NAD+ + H2O <=> UDP-N-acetyl-D-mannosaminouronate + 2 NADH + 2 H+ (R03317, EC 1.1.1.336). Catalysed by UDP-N-acetyl-D-mannosaminuronic acid dehydrogenase: MPHO_53780.
- Hexadecanoic acid <=> Palmitoyl-CoA. ATP + Hexadecanoic acid + CoA <=> AMP + Palmitoyl-CoA + Diphosphate (R01280, EC 6.2.1.3). Catalysed by long-chain-fatty-acid---CoA ligase: MPHO_01250, MPHO_17470, fadD (MPHO_33900), MPHO_40700.
- Ubiquinone + NADH + H+ => Ubiquinol + NAD+. Ubiquinone + NADH + H+ + 4 H+ <=> Ubiquinol + NAD+ + 4 H+ (R11945, EC 7.1.1.2). Catalysed by NADH-quinone oxidoreductase subunit A: nuoA (MPHO_56560); NADH-quinone oxidoreductase subunit B: nuoB (MPHO_56550); NADH-quinone oxidoreductase subunit C: nuoC (MPHO_56540); NADH-quinone oxidoreductase subunit D: nuoD (MPHO_56530); NADH-quinone oxidoreductase subunit E: MPHO_56520; NADH-quinone oxidoreductase subunit F: nuoF (MPHO_56510); NADH-quinone oxidoreductase subunit G: nuoG (MPHO_56500); NADH-quinone oxidoreductase subunit H: nuoH (MPHO_56490); NADH-quinone oxidoreductase subunit I: nuoI (MPHO_56480); NADH-quinone oxidoreductase subunit J: MPHO_56470; NADH-quinone oxidoreductase subunit K: nuoK (MPHO_56460); NADH-quinone oxidoreductase subunit L: nuoL (MPHO_56450); NADH-quinone oxidoreductase subunit M: nuoM (MPHO_56440); NADH-quinone oxidoreductase subunit N: nuoN (MPHO_56430).
- D-Ribose 5-phosphate <=> 5-Phospho-alpha-D-ribose 1-diphosphate. ATP + D-Ribose 5-phosphate <=> AMP + 5-Phospho-alpha-D-ribose 1-diphosphate (R01049, EC 2.7.6.1). Catalysed by ribose-phosphate pyrophosphokinase: MPHO_20810, prs (MPHO_27320).
- D-Ribose 5-phosphate + D-Glyceraldehyde 3-phosphate + L-Glutamine <=> Pyridoxal phosphate. D-Ribose 5-phosphate + D-Glyceraldehyde 3-phosphate + L-Glutamine <=> Pyridoxal phosphate + L-Glutamate + 3 H2O + Orthophosphate (R10089, EC 4.3.3.6). Catalysed by pyridoxal 5'-phosphate synthase pdxS subunit: pdxS (MPHO_11490); pyridoxal 5'-phosphate synthase pdxT subunit: pdxT (MPHO_11470).
- 2-Oxoadipate <=> Glutaryl-CoA. 2-Oxoadipate + CoA + NAD+ <=> Glutaryl-CoA + CO2 + NADH + H+ (R01933, EC 1.2.1.-). Catalysed by dihydrolipoyl dehydrogenase: lpdA.
- Malonyl-[acyl-carrier protein] + Hexadecanoyl-[acp] <=> 3-Oxostearoyl-[acp]. Hexadecanoyl-[acp] + Malonyl-[acyl-carrier protein] <=> 3-Oxostearoyl-[acp] + Acyl-carrier protein + CO2 (R07762, EC 2.3.1.-). Catalysed by fatty acid synthase, bacteria type: MPHO_21450.
- 3-Oxostearoyl-[acp] <=> (3R)-3-Hydroxyoctadecanoyl-[acyl-carrier protein]. 3-Oxostearoyl-[acp] + NADPH + H+ <=> (3R)-3-Hydroxyoctadecanoyl-[acyl-carrier protein] + NADP+ (R07763, EC 1.1.1.100, 2.3.1.-). Catalysed by 3-oxoacyl-[acyl-carrier protein] reductase: fabG_1, MPHO_07230, MPHO_12660, fabG_3, MPHO_38540, MPHO_41220, MPHO_43480; fatty acid synthase, bacteria type: MPHO_21450.
- (3R)-3-Hydroxyoctadecanoyl-[acyl-carrier protein] <=> (2E)-Octadecenoyl-[acp]. (3R)-3-Hydroxyoctadecanoyl-[acyl-carrier protein] <=> (2E)-Octadecenoyl-[acp] + H2O (R07764, EC 2.3.1.-). Catalysed by fatty acid synthase, bacteria type: MPHO_21450.
- (2E)-Octadecenoyl-[acp] <=> Octadecanoyl-[acyl-carrier protein]. (2E)-Octadecenoyl-[acp] + NADH + H+ <=> Octadecanoyl-[acyl-carrier protein] + NAD+ (R07765, EC 2.3.1.-). Catalysed by fatty acid synthase, bacteria type: MPHO_21450.
- Retinol <=> Retinal. Retinol + NAD+ <=> Retinal + NADH + H+ (R02124, EC 1.1.1.1). Catalysed by alcohol dehydrogenase: MPHO_03770, MPHO_44640; S-(hydroxymethyl)glutathione dehydrogenase / alcohol dehydrogenase: MPHO_01270, MPHO_31250, MPHO_34870; alcohol dehydrogenase, propanol-preferring: MPHO_03780, adhA (MPHO_10740), MPHO_52280.
- CoA <=> Acyl-carrier protein. CoA + Apo-[acyl-carrier protein] <=> Adenosine 3',5'-bisphosphate + Acyl-carrier protein (R01625, EC 2.7.8.7). Catalysed by holo-[acyl-carrier protein] synthase: MPHO_07760, acpS (MPHO_21440); enterobactin synthetase component D / holo-[acyl-carrier protein] synthase: MPHO_13350.
- Acyl-carrier protein <=> Pantetheine 4'-phosphate. Acyl-carrier protein + H2O <=> Pantetheine 4'-phosphate + Apo-[acyl-carrier protein] (R01623, EC 3.1.4.14). Catalysed by [acyl-carrier-protein] phosphodiesterase: MPHO_13360.
- Pantetheine 4'-phosphate <=> Dephospho-CoA. Dephospho-CoA + H2O <=> Pantetheine 4'-phosphate + AMP (R03036, EC 3.6.1.9). Catalysed by nucleoside triphosphate diphosphatase: mazG (MPHO_27270).
- Hexadecanoyl-[acp] <=> Hexadecenoyl-[acyl-carrier protein]. Hexadecanoyl-[acp] + 2 Reduced ferredoxin + Oxygen + 2 H+ <=> Hexadecenoyl-[acyl-carrier protein] + 2 Oxidized ferredoxin + 2 H2O (R08161, EC 1.14.19.2). Catalysed by acyl-[acyl-carrier protein] desaturase: MPHO_24340, MPHO_30580; acyl-[acyl-carrier protein] desaturase: MPHO_26040.
- Hexadecanoyl-[acp] <=> Palmitoyl-CoA. Hexadecanoyl-[acp] + CoA <=> Palmitoyl-CoA + Acyl-carrier protein (R10700, EC 2.3.1.-). Catalysed by fatty acid synthase, bacteria type: MPHO_21450.
- Acetoacetyl-CoA <=> Acetoacetate. Succinyl-CoA + Acetoacetate <=> Succinate + Acetoacetyl-CoA (R00410, EC 2.8.3.5). Catalysed by 3-oxoacid CoA-transferase subunit A: MPHO_44590; 3-oxoacid CoA-transferase subunit B: MPHO_44580.
- Acetoacetyl-CoA <=> (S)-3-Hydroxybutanoyl-CoA. (S)-3-Hydroxybutanoyl-CoA + NADP+ <=> Acetoacetyl-CoA + NADPH + H+ (R01976, EC 1.1.1.157). Catalysed by 3-hydroxybutyryl-CoA dehydrogenase: MPHO_46280.
